Reactions with no subsystem in Escherichia coli str. K-12 substr. MG1655 (part 2 of 3)
Subsystem of fluxes_TFA_aerobic (danielpgp1012/Systems-Biology), a genome-scale metabolic model of Escherichia coli str. K-12 substr. MG1655. It holds 253 reactions.

72. LMPD_144_mococdp_c
   3 3-Phospho-D-glycerate + 2 Acetyl-CoA + 2 L-Aspartate + 30 ATP + CO2 + Formate + 3 L-Glutamate + 7 H2O + Molybdate + 2 NAD+ + 5 NADPH + 5 Ammonium + Orotate + 2 alpha-D-Ribose 5-phosphate + 2 Sulfate + 2 Reduced thioredoxin → 2 Acetate + 22 ADP + 3 2-Oxoglutarate + 2 L-Alanine + 8 AMP + 2 CoA + (S)-Dihydroorotate + Fumarate + 21 H+ + molybdopterin cytosine dinucleotide + 2 NADH + 5 NADP+ + 21 Phosphate + 10 Diphosphate + 2 Oxidized thioredoxin  (cytosol)

73. LMPD_149_mocogdp_c
   4 3-Phospho-D-glycerate + 2 Acetyl-CoA + 2 L-Aspartate + 31 ATP + 2 CO2 + 2 Formate + 4 L-Glutamate + 10 H2O + Molybdate + 4 NAD+ + 4 NADPH + 6 Ammonium + 2 alpha-D-Ribose 5-phosphate + 2 Sulfate + 2 Reduced thioredoxin → 2 Acetate + 18 ADP + 4 2-Oxoglutarate + 2 L-Alanine + 13 AMP + 2 CoA + 2 Fumarate + 31 H+ + molybdopterin guanine dinucleotide + 4 NADH + 4 NADP+ + 26 Phosphate + 11 Diphosphate + 2 Oxidized thioredoxin  (cytosol)

74. LMPD_150_mocogdp_c
   4 3-Phospho-D-glycerate + 2 Acetyl-CoA + 2 L-Aspartate + 35 ATP + 2 CO2 + 2 Formate + 4 L-Glutamate + 10 H2O + Molybdate + 4 NAD+ + 4 NADPH + 6 Ammonium + 2 alpha-D-Ribose 5-phosphate + 2 Sulfate + 2 Reduced thioredoxin → 2 Acetate + 26 ADP + 4 2-Oxoglutarate + 2 L-Alanine + 9 AMP + 2 CoA + 2 Fumarate + 31 H+ + molybdopterin guanine dinucleotide + 4 NADH + 4 NADP+ + 26 Phosphate + 11 Diphosphate + 2 Oxidized thioredoxin  (cytosol)

75. LMPD_161_nad_c
   3-Phospho-D-glycerate + 2 L-Aspartate + 12 ATP + Dihydroxyacetone phosphate + Formate + L-Glutamate + H2O + Iminoaspartate + NADP+ + 3 Ammonium + 2 alpha-D-Ribose 5-phosphate → 7 ADP + 2-Oxoglutarate + 5 AMP + 2 Fumarate + 14 H+ + NADH + NADPH + 11 Phosphate + 4 Diphosphate  (cytosol)

76. LMPD_162_nad_c
   3-Phospho-D-glycerate + 2 L-Aspartate + 13 ATP + Dihydroxyacetone phosphate + Formate + L-Glutamate + H2O + Iminoaspartate + NADP+ + 3 Ammonium + 2 alpha-D-Ribose 5-phosphate → 9 ADP + 2-Oxoglutarate + 4 AMP + 2 Fumarate + 14 H+ + NADH + NADPH + 11 Phosphate + 4 Diphosphate  (cytosol)

77. LMPD_240_sheme_c
   14 ATP + Fe2+ + 2 Formate + 8 L-Glutamate + 11 H+ + NADH + 10 NADPH + 2 alpha-D-Ribose 5-phosphate → 2 ADP + 12 AMP + 4 H2O + 2 (2R,4S)-2-methyl-2,3,3,4-tetrahydroxytetrahydrofuran + NAD+ + 10 NADP+ + 4 Ammonium + 4 Phosphate + 12 Diphosphate + Siroheme  (cytosol)

78. LMPD_2_10fthf_c
   2 3-Phospho-D-glycerate + L-Aspartate + 17 ATP + CO2 + D-Erythrose 4-phosphate + 3 L-Glutamate + 10 H2O + 4 NAD+ + 4 Ammonium + 2 Phosphoenolpyruvate + alpha-D-Ribose 5-phosphate → 10-Formyltetrahydrofolate + 14 ADP + 2 2-Oxoglutarate + 3 AMP + Fumarate + Glycine + Glycolate + 28 H+ + 4 NADH + 18 Phosphate + 4 Diphosphate + Pyruvate  (cytosol)

79. LMPD_3_10fthf_c
   3 3-Phospho-D-glycerate + L-Aspartate + 15 ATP + CO2 + D-Erythrose 4-phosphate + 4 L-Glutamate + 11 H2O + 5 NAD+ + NADP+ + 4 Ammonium + 2 Phosphoenolpyruvate + alpha-D-Ribose 5-phosphate → 10-Formyltetrahydrofolate + 11 ADP + 3 2-Oxoglutarate + 4 AMP + Formate + Fumarate + 2 Glycine + Glycolate + 31 H+ + 5 NADH + NADPH + 18 Phosphate + 4 Diphosphate + Pyruvate  (cytosol)

80. LMPD_4_10fthf_c
   3 3-Phospho-D-glycerate + L-Aspartate + 16 ATP + CO2 + D-Erythrose 4-phosphate + 4 L-Glutamate + 11 H2O + 5 NAD+ + NADP+ + 4 Ammonium + 2 Phosphoenolpyruvate + alpha-D-Ribose 5-phosphate → 10-Formyltetrahydrofolate + 13 ADP + 3 2-Oxoglutarate + 3 AMP + Formate + Fumarate + 2 Glycine + Glycolate + 31 H+ + 5 NADH + NADPH + 18 Phosphate + 4 Diphosphate + Pyruvate  (cytosol)

81. LMPD_6_2fe2s_c
   2 3-Phospho-D-glycerate + 2 Acetyl-CoA + 4 ATP + 2 Fe2+ + 2 L-Glutamate + 2 NAD+ + 7 NADPH + 2 Sulfate + 2 Reduced thioredoxin → [2Fe-2S] iron-sulfur cluster + 2 Acetate + 2 2-Oxoglutarate + 2 L-Alanine + 4 AMP + 2 CoA + H+ + 2 NADH + 7 NADP+ + 6 Phosphate + 2 Diphosphate + 2 Oxidized thioredoxin  (cytosol)

82. LMPD_7_2fe2s_c
   2 3-Phospho-D-glycerate + 2 Acetyl-CoA + 4 ATP + 2 Fe2+ + 2 L-Glutamate + NAD+ + 6 NADPH + 2 Sulfate + 2 Reduced thioredoxin → [2Fe-2S] iron-sulfur cluster + 2 Acetate + 2 2-Oxoglutarate + 2 L-Alanine + 4 AMP + 2 CoA + H+ + NADH + 6 NADP+ + 6 Phosphate + 2 Diphosphate + 2 Oxidized thioredoxin  (cytosol)

83. LMPD_8_2fe2s_c
   2 3-Phospho-D-glycerate + 2 Acetyl-CoA + 5 ATP + 2 Fe2+ + 2 L-Glutamate + H2O + 2 NAD+ + 7 NADPH + 2 Sulfate + 2 Reduced thioredoxin → [2Fe-2S] iron-sulfur cluster + 2 Acetate + ADP + 2 2-Oxoglutarate + 2 L-Alanine + 4 AMP + 2 CoA + 2 H+ + 2 NADH + 7 NADP+ + 7 Phosphate + 2 Diphosphate + 2 Oxidized thioredoxin  (cytosol)

84. LMPD_9_2fe2s_c
   2 3-Phospho-D-glycerate + 2 Acetyl-CoA + 5 ATP + 2 Fe2+ + 2 L-Glutamate + H2O + NAD+ + 6 NADPH + 2 Sulfate + 2 Reduced thioredoxin → [2Fe-2S] iron-sulfur cluster + 2 Acetate + ADP + 2 2-Oxoglutarate + 2 L-Alanine + 4 AMP + 2 CoA + 2 H+ + NADH + 6 NADP+ + 7 Phosphate + 2 Diphosphate + 2 Oxidized thioredoxin  (cytosol)

85. LMPD_10_2fe2s_c
   2 3-Phospho-D-glycerate + 2 Acetyl-CoA + 6 ATP + 2 Fe2+ + 2 L-Glutamate + 2 NAD+ + 7 NADPH + 2 Sulfate + 2 Reduced thioredoxin → [2Fe-2S] iron-sulfur cluster + 2 Acetate + 4 ADP + 2 2-Oxoglutarate + 2 L-Alanine + 2 AMP + 2 CoA + H+ + 2 NADH + 7 NADP+ + 6 Phosphate + 2 Diphosphate + 2 Oxidized thioredoxin  (cytosol)

86. LMPD_11_2fe2s_c
   2 3-Phospho-D-glycerate + 2 Acetyl-CoA + 6 ATP + 2 Fe2+ + 2 L-Glutamate + NAD+ + 6 NADPH + 2 Sulfate + 2 Reduced thioredoxin → [2Fe-2S] iron-sulfur cluster + 2 Acetate + 4 ADP + 2 2-Oxoglutarate + 2 L-Alanine + 2 AMP + 2 CoA + H+ + NADH + 6 NADP+ + 6 Phosphate + 2 Diphosphate + 2 Oxidized thioredoxin  (cytosol)

87. LMPD_12_2fe2s_c
   2 3-Phospho-D-glycerate + 2 Acetyl-CoA + 7 ATP + 2 Fe2+ + 2 L-Glutamate + H2O + 2 NAD+ + 7 NADPH + 2 Sulfate + 2 Reduced thioredoxin → [2Fe-2S] iron-sulfur cluster + 2 Acetate + 5 ADP + 2 2-Oxoglutarate + 2 L-Alanine + 2 AMP + 2 CoA + 2 H+ + 2 NADH + 7 NADP+ + 7 Phosphate + 2 Diphosphate + 2 Oxidized thioredoxin  (cytosol)

88. LMPD_13_2fe2s_c
   2 3-Phospho-D-glycerate + 2 Acetyl-CoA + 7 ATP + 2 Fe2+ + 2 L-Glutamate + H2O + NAD+ + 6 NADPH + 2 Sulfate + 2 Reduced thioredoxin → [2Fe-2S] iron-sulfur cluster + 2 Acetate + 5 ADP + 2 2-Oxoglutarate + 2 L-Alanine + 2 AMP + 2 CoA + 2 H+ + NADH + 6 NADP+ + 7 Phosphate + 2 Diphosphate + 2 Oxidized thioredoxin  (cytosol)

89. LMPD_14_4fe4s_c
   4 3-Phospho-D-glycerate + 4 Acetyl-CoA + 10 ATP + 4 Fe2+ + 4 L-Glutamate + 2 H2O + 4 NAD+ + 15 NADPH + 4 Sulfate + 4 Reduced thioredoxin → [4Fe-4S] iron-sulfur cluster + 4 Acetate + 2 ADP + 4 2-Oxoglutarate + 4 L-Alanine + 8 AMP + 4 CoA + 5 H+ + 4 NADH + 15 NADP+ + 14 Phosphate + 4 Diphosphate + 4 Oxidized thioredoxin  (cytosol)

90. LMPD_15_4fe4s_c
   4 3-Phospho-D-glycerate + 4 Acetyl-CoA + 10 ATP + 4 Fe2+ + 4 L-Glutamate + 2 H2O + NAD+ + 12 NADPH + 4 Sulfate + 4 Reduced thioredoxin → [4Fe-4S] iron-sulfur cluster + 4 Acetate + 2 ADP + 4 2-Oxoglutarate + 4 L-Alanine + 8 AMP + 4 CoA + 5 H+ + NADH + 12 NADP+ + 14 Phosphate + 4 Diphosphate + 4 Oxidized thioredoxin  (cytosol)

91. LMPD_16_4fe4s_c
   4 3-Phospho-D-glycerate + 4 Acetyl-CoA + 12 ATP + 4 Fe2+ + 4 L-Glutamate + 4 NAD+ + 15 NADPH + 4 Sulfate + 4 Reduced thioredoxin → [4Fe-4S] iron-sulfur cluster + 4 Acetate + 8 ADP + 4 2-Oxoglutarate + 4 L-Alanine + 4 AMP + 4 CoA + 3 H+ + 4 NADH + 15 NADP+ + 12 Phosphate + 4 Diphosphate + 4 Oxidized thioredoxin  (cytosol)

92. LMPD_17_4fe4s_c
   4 3-Phospho-D-glycerate + 4 Acetyl-CoA + 12 ATP + 4 Fe2+ + 4 L-Glutamate + NAD+ + 12 NADPH + 4 Sulfate + 4 Reduced thioredoxin → [4Fe-4S] iron-sulfur cluster + 4 Acetate + 8 ADP + 4 2-Oxoglutarate + 4 L-Alanine + 4 AMP + 4 CoA + 3 H+ + NADH + 12 NADP+ + 12 Phosphate + 4 Diphosphate + 4 Oxidized thioredoxin  (cytosol)

93. LMPD_18_4fe4s_c
   4 3-Phospho-D-glycerate + 4 Acetyl-CoA + 14 ATP + 4 Fe2+ + 4 L-Glutamate + 2 H2O + 4 NAD+ + 15 NADPH + 4 Sulfate + 4 Reduced thioredoxin → [4Fe-4S] iron-sulfur cluster + 4 Acetate + 10 ADP + 4 2-Oxoglutarate + 4 L-Alanine + 4 AMP + 4 CoA + 5 H+ + 4 NADH + 15 NADP+ + 14 Phosphate + 4 Diphosphate + 4 Oxidized thioredoxin  (cytosol)

94. LMPD_19_4fe4s_c
   4 3-Phospho-D-glycerate + 4 Acetyl-CoA + 14 ATP + 4 Fe2+ + 4 L-Glutamate + 2 H2O + NAD+ + 12 NADPH + 4 Sulfate + 4 Reduced thioredoxin → [4Fe-4S] iron-sulfur cluster + 4 Acetate + 10 ADP + 4 2-Oxoglutarate + 4 L-Alanine + 4 AMP + 4 CoA + 5 H+ + NADH + 12 NADP+ + 14 Phosphate + 4 Diphosphate + 4 Oxidized thioredoxin  (cytosol)

95. LMPD_20_4fe4s_c
   4 3-Phospho-D-glycerate + 4 Acetyl-CoA + 8 ATP + 4 Fe2+ + 4 L-Glutamate + 4 NAD+ + 15 NADPH + 4 Sulfate + 4 Reduced thioredoxin → [4Fe-4S] iron-sulfur cluster + 4 Acetate + 4 2-Oxoglutarate + 4 L-Alanine + 8 AMP + 4 CoA + 3 H+ + 4 NADH + 15 NADP+ + 12 Phosphate + 4 Diphosphate + 4 Oxidized thioredoxin  (cytosol)

96. LMPD_21_4fe4s_c
   4 3-Phospho-D-glycerate + 4 Acetyl-CoA + 8 ATP + 4 Fe2+ + 4 L-Glutamate + NAD+ + 12 NADPH + 4 Sulfate + 4 Reduced thioredoxin → [4Fe-4S] iron-sulfur cluster + 4 Acetate + 4 2-Oxoglutarate + 4 L-Alanine + 8 AMP + 4 CoA + 3 H+ + NADH + 12 NADP+ + 12 Phosphate + 4 Diphosphate + 4 Oxidized thioredoxin  (cytosol)

97. LMPD_26_adocbl_c
   2 3-Phospho-D-glycerate [cytosol] + 2 L-Aspartate [cytosol] + 10 ATP [cytosol] + CO2 [cytosol] + 2 L-Glutamate [cytosol] + 5 H2O [cytosol] + 2 NAD+ [cytosol] + 2 NADP+ [cytosol] + 2 Ammonium [cytosol] + alpha-D-Ribose 5-phosphate [cytosol] + Cob(I)alamin [periplasm] → Adenosylcobalamin [cytosol] + 7 ADP [cytosol] + 2 2-Oxoglutarate [cytosol] + 3 AMP [cytosol] + 2 Fumarate [cytosol] + Glycine [cytosol] + 18 H+ [cytosol] + 2 NADH [cytosol] + 2 NADPH [cytosol] + 11 Phosphate [cytosol] + Diphosphate [cytosol] + Inorganic triphosphate [cytosol]

98. LMPD_27_adocbl_c
   2 3-Phospho-D-glycerate [cytosol] + 2 L-Aspartate [cytosol] + 11 ATP [cytosol] + CO2 [cytosol] + 2 L-Glutamate [cytosol] + 5 H2O [cytosol] + 2 NAD+ [cytosol] + 2 NADP+ [cytosol] + 2 Ammonium [cytosol] + alpha-D-Ribose 5-phosphate [cytosol] + Cob(I)alamin [periplasm] → Adenosylcobalamin [cytosol] + 9 ADP [cytosol] + 2 2-Oxoglutarate [cytosol] + 2 AMP [cytosol] + 2 Fumarate [cytosol] + Glycine [cytosol] + 18 H+ [cytosol] + 2 NADH [cytosol] + 2 NADPH [cytosol] + 11 Phosphate [cytosol] + Diphosphate [cytosol] + Inorganic triphosphate [cytosol]

99. LMPD_33_arg-L_c
   Acetyl-CoA + L-Aspartate + 3 ATP + CO2 + 2 L-Glutamate + H2O + NADPH + Ammonium → Acetate + 2 ADP + 2-Oxoglutarate + AMP + L-Arginine + CoA + Fumarate + 3 H+ + NADP+ + 2 Phosphate + Diphosphate  (cytosol)

100. LMPD_34_asn-L_c
   L-Aspartate + ATP + Ammonium → AMP + L-Asparagine + Diphosphate  (cytosol)

101. LMPD_35_bmocogdp_c
   12 3-Phospho-D-glycerate + 4 Acetyl-CoA + 4 L-Aspartate + 58 ATP + 4 CO2 + 12 L-Glutamate + 25 H2O + Molybdate + 12 NAD+ + 4 NADPH + 12 Ammonium + 4 alpha-D-Ribose 5-phosphate + 4 Sulfate + 4 Reduced thioredoxin → 4 Acetate + 32 ADP + 12 2-Oxoglutarate + 4 L-Alanine + 26 AMP + bis-molybdopterin guanine dinucleotide + 4 CoA + 4 Fumarate + 4 Glycine + 76 H+ + 12 NADH + 4 NADP+ + 52 Phosphate + 22 Diphosphate + 4 Oxidized thioredoxin  (cytosol)

102. LMPD_36_bmocogdp_c
   12 3-Phospho-D-glycerate + 4 Acetyl-CoA + 4 L-Aspartate + 66 ATP + 4 CO2 + 12 L-Glutamate + 25 H2O + Molybdate + 12 NAD+ + 4 NADPH + 12 Ammonium + 4 alpha-D-Ribose 5-phosphate + 4 Sulfate + 4 Reduced thioredoxin → 4 Acetate + 48 ADP + 12 2-Oxoglutarate + 4 L-Alanine + 18 AMP + bis-molybdopterin guanine dinucleotide + 4 CoA + 4 Fumarate + 4 Glycine + 76 H+ + 12 NADH + 4 NADP+ + 52 Phosphate + 22 Diphosphate + 4 Oxidized thioredoxin  (cytosol)

103. LMPD_48_ca2_c
   3-Phospho-D-glycerate [cytosol] + Acetyl-CoA [cytosol] + 3 ATP [cytosol] + 2 L-Glutamate [cytosol] + 3 H2O [cytosol] + NAD+ [cytosol] + Reduced glutathione [periplasm] + H2O [periplasm] → 3 ADP [cytosol] + 2-Oxoglutarate [cytosol] + CoA [cytosol] + Reduced glutathione [cytosol] + 5 H+ [cytosol] + NADH [cytosol] + 4 Phosphate [cytosol] + O-Acetyl-L-serine [periplasm] + L-Glutamate [periplasm]

104. LMPD_49_ca2_c
   3-Phospho-D-glycerate [cytosol] + Acetyl-CoA [cytosol] + 3 ATP [cytosol] + 2 L-Glutamate [cytosol] + 4 H2O [cytosol] + NAD+ [cytosol] + Reduced glutathione [periplasm] + H2O [periplasm] → Acetate [cytosol] + 3 ADP [cytosol] + 2-Oxoglutarate [cytosol] + CoA [cytosol] + Reduced glutathione [cytosol] + 6 H+ [cytosol] + NADH [cytosol] + Ammonium [cytosol] + 4 Phosphate [cytosol] + Pyruvate [cytosol] + L-Glutamate [periplasm]

105. LMPD_50_ca2_c
   3 ATP [cytosol] + L-Glutamate [cytosol] + 2 H2O [cytosol] + Reduced glutathione [periplasm] + H2O [periplasm] → 3 ADP [cytosol] + Reduced glutathione [cytosol] + 3 H+ [cytosol] + 3 Phosphate [cytosol] + L-Glutamate [periplasm]

106. LMPD_51_chor_c
   ATP + D-Erythrose 4-phosphate + NADPH + 2 Phosphoenolpyruvate → ADP + chorismate + 3 H+ + NADP+ + 4 Phosphate  (cytosol)

107. LMPD_52_clpn160_p
   32 Acetyl-CoA [cytosol] + 32 ATP [cytosol] + 4 Glycerol 3-phosphate [cytosol] + 26 H+ [cytosol] + 2 H2O [cytosol] + 12 NADH [cytosol] + 44 NADPH [cytosol] + 2 Phosphatidylglycerol (dihexadecanoyl, n-C16:0) [periplasm] → 32 ADP [cytosol] + 32 CoA [cytosol] + 12 NAD+ [cytosol] + 44 NADP+ [cytosol] + 2 Phosphatidylglycerol (dihexadecanoyl, n-C16:0) [cytosol] + 30 Phosphate [cytosol] + 2 Diphosphate [cytosol] + cardiolipin (tetrahexadecanoyl, n-C16:0) [periplasm] + Glycerol [periplasm]

108. LMPD_53_clpn160_p
   32 Acetyl-CoA [cytosol] + 32 ATP [cytosol] + 4 Glycerol 3-phosphate [cytosol] + 26 H+ [cytosol] + 2 H2O [cytosol] + 16 NADH [cytosol] + 40 NADPH [cytosol] + 2 Phosphatidylglycerol (dihexadecanoyl, n-C16:0) [periplasm] → 32 ADP [cytosol] + 32 CoA [cytosol] + 16 NAD+ [cytosol] + 40 NADP+ [cytosol] + 2 Phosphatidylglycerol (dihexadecanoyl, n-C16:0) [cytosol] + 30 Phosphate [cytosol] + 2 Diphosphate [cytosol] + cardiolipin (tetrahexadecanoyl, n-C16:0) [periplasm] + Glycerol [periplasm]

109. LMPD_54_clpn160_p
   32 Acetyl-CoA [cytosol] + 32 ATP [cytosol] + 4 Glycerol 3-phosphate [cytosol] + 26 H+ [cytosol] + 2 H2O [cytosol] + 20 NADH [cytosol] + 36 NADPH [cytosol] + 2 Phosphatidylglycerol (dihexadecanoyl, n-C16:0) [periplasm] → 32 ADP [cytosol] + 32 CoA [cytosol] + 20 NAD+ [cytosol] + 36 NADP+ [cytosol] + 2 Phosphatidylglycerol (dihexadecanoyl, n-C16:0) [cytosol] + 30 Phosphate [cytosol] + 2 Diphosphate [cytosol] + cardiolipin (tetrahexadecanoyl, n-C16:0) [periplasm] + Glycerol [periplasm]

110. LMPD_55_clpn160_p
   32 Acetyl-CoA [cytosol] + 32 ATP [cytosol] + 4 Glycerol 3-phosphate [cytosol] + 26 H+ [cytosol] + 2 H2O [cytosol] + 24 NADH [cytosol] + 32 NADPH [cytosol] + 2 Phosphatidylglycerol (dihexadecanoyl, n-C16:0) [periplasm] → 32 ADP [cytosol] + 32 CoA [cytosol] + 24 NAD+ [cytosol] + 32 NADP+ [cytosol] + 2 Phosphatidylglycerol (dihexadecanoyl, n-C16:0) [cytosol] + 30 Phosphate [cytosol] + 2 Diphosphate [cytosol] + cardiolipin (tetrahexadecanoyl, n-C16:0) [periplasm] + Glycerol [periplasm]

111. LMPD_56_clpn160_p
   32 Acetyl-CoA [cytosol] + 32 ATP [cytosol] + 4 Glycerol 3-phosphate [cytosol] + 26 H+ [cytosol] + 2 H2O [cytosol] + 28 NADH [cytosol] + 28 NADPH [cytosol] + 2 Phosphatidylglycerol (dihexadecanoyl, n-C16:0) [periplasm] → 32 ADP [cytosol] + 32 CoA [cytosol] + 28 NAD+ [cytosol] + 28 NADP+ [cytosol] + 2 Phosphatidylglycerol (dihexadecanoyl, n-C16:0) [cytosol] + 30 Phosphate [cytosol] + 2 Diphosphate [cytosol] + cardiolipin (tetrahexadecanoyl, n-C16:0) [periplasm] + Glycerol [periplasm]

112. LMPD_57_clpn160_p
   32 Acetyl-CoA [cytosol] + 32 ATP [cytosol] + 4 Glycerol 3-phosphate [cytosol] + 26 H+ [cytosol] + 2 H2O [cytosol] + 4 NADH [cytosol] + 52 NADPH [cytosol] + 2 Phosphatidylglycerol (dihexadecanoyl, n-C16:0) [periplasm] → 32 ADP [cytosol] + 32 CoA [cytosol] + 4 NAD+ [cytosol] + 52 NADP+ [cytosol] + 2 Phosphatidylglycerol (dihexadecanoyl, n-C16:0) [cytosol] + 30 Phosphate [cytosol] + 2 Diphosphate [cytosol] + cardiolipin (tetrahexadecanoyl, n-C16:0) [periplasm] + Glycerol [periplasm]

113. LMPD_58_clpn160_p
   32 Acetyl-CoA [cytosol] + 32 ATP [cytosol] + 4 Glycerol 3-phosphate [cytosol] + 26 H+ [cytosol] + 2 H2O [cytosol] + 56 NADPH [cytosol] + 2 Phosphatidylglycerol (dihexadecanoyl, n-C16:0) [periplasm] → 32 ADP [cytosol] + 32 CoA [cytosol] + 56 NADP+ [cytosol] + 2 Phosphatidylglycerol (dihexadecanoyl, n-C16:0) [cytosol] + 30 Phosphate [cytosol] + 2 Diphosphate [cytosol] + cardiolipin (tetrahexadecanoyl, n-C16:0) [periplasm] + Glycerol [periplasm]

114. LMPD_59_clpn160_p
   32 Acetyl-CoA [cytosol] + 32 ATP [cytosol] + 4 Glycerol 3-phosphate [cytosol] + 26 H+ [cytosol] + 2 H2O [cytosol] + 8 NADH [cytosol] + 48 NADPH [cytosol] + 2 Phosphatidylglycerol (dihexadecanoyl, n-C16:0) [periplasm] → 32 ADP [cytosol] + 32 CoA [cytosol] + 8 NAD+ [cytosol] + 48 NADP+ [cytosol] + 2 Phosphatidylglycerol (dihexadecanoyl, n-C16:0) [cytosol] + 30 Phosphate [cytosol] + 2 Diphosphate [cytosol] + cardiolipin (tetrahexadecanoyl, n-C16:0) [periplasm] + Glycerol [periplasm]

115. LMPD_60_clpn160_p
   32 Acetyl-CoA [cytosol] + 8 ATP [cytosol] + 4 Glycerol 3-phosphate [cytosol] + 54 H+ [cytosol] + 28 NADH [cytosol] + 28 NADPH [cytosol] + 2 Phosphatidylglycerol (dihexadecanoyl, n-C16:0) [periplasm] → 4 ADP [cytosol] + 4 AMP [cytosol] + 32 CoA [cytosol] + 22 H2O [cytosol] + 28 NAD+ [cytosol] + 28 NADP+ [cytosol] + 2 Phosphatidylglycerol (dihexadecanoyl, n-C16:0) [cytosol] + 2 Phosphate [cytosol] + 6 Diphosphate [cytosol] + cardiolipin (tetrahexadecanoyl, n-C16:0) [periplasm] + Glycerol [periplasm]

116. LMPD_61_clpn160_p
   32 Acetyl-CoA [cytosol] + 8 ATP [cytosol] + 4 Glycerol 3-phosphate [cytosol] + 54 H+ [cytosol] + 56 NADH [cytosol] + 2 Phosphatidylglycerol (dihexadecanoyl, n-C16:0) [periplasm] → 4 ADP [cytosol] + 4 AMP [cytosol] + 32 CoA [cytosol] + 22 H2O [cytosol] + 56 NAD+ [cytosol] + 2 Phosphatidylglycerol (dihexadecanoyl, n-C16:0) [cytosol] + 2 Phosphate [cytosol] + 6 Diphosphate [cytosol] + cardiolipin (tetrahexadecanoyl, n-C16:0) [periplasm] + Glycerol [periplasm]

117. LMPD_62_clpn161_p
   32 Acetyl-CoA [cytosol] + 32 ATP [cytosol] + 4 Glycerol 3-phosphate [cytosol] + 22 H+ [cytosol] + 2 H2O [cytosol] + 12 NADH [cytosol] + 40 NADPH [cytosol] + 2 Phosphatidylglycerol (dihexadec-9-enoyl, n-C16:1) [periplasm] → 32 ADP [cytosol] + 32 CoA [cytosol] + 12 NAD+ [cytosol] + 40 NADP+ [cytosol] + 2 Phosphatidylglycerol (dihexadec-9-enoyl, n-C16:1) [cytosol] + 30 Phosphate [cytosol] + 2 Diphosphate [cytosol] + cardiolipin (tetrahexadec-9-enoyl, n-C16:1) [periplasm] + Glycerol [periplasm]

118. LMPD_63_clpn161_p
   32 Acetyl-CoA [cytosol] + 32 ATP [cytosol] + 4 Glycerol 3-phosphate [cytosol] + 22 H+ [cytosol] + 2 H2O [cytosol] + 16 NADH [cytosol] + 36 NADPH [cytosol] + 2 Phosphatidylglycerol (dihexadec-9-enoyl, n-C16:1) [periplasm] → 32 ADP [cytosol] + 32 CoA [cytosol] + 16 NAD+ [cytosol] + 36 NADP+ [cytosol] + 2 Phosphatidylglycerol (dihexadec-9-enoyl, n-C16:1) [cytosol] + 30 Phosphate [cytosol] + 2 Diphosphate [cytosol] + cardiolipin (tetrahexadec-9-enoyl, n-C16:1) [periplasm] + Glycerol [periplasm]

119. LMPD_64_clpn161_p
   32 Acetyl-CoA [cytosol] + 32 ATP [cytosol] + 4 Glycerol 3-phosphate [cytosol] + 22 H+ [cytosol] + 2 H2O [cytosol] + 20 NADH [cytosol] + 32 NADPH [cytosol] + 2 Phosphatidylglycerol (dihexadec-9-enoyl, n-C16:1) [periplasm] → 32 ADP [cytosol] + 32 CoA [cytosol] + 20 NAD+ [cytosol] + 32 NADP+ [cytosol] + 2 Phosphatidylglycerol (dihexadec-9-enoyl, n-C16:1) [cytosol] + 30 Phosphate [cytosol] + 2 Diphosphate [cytosol] + cardiolipin (tetrahexadec-9-enoyl, n-C16:1) [periplasm] + Glycerol [periplasm]

120. LMPD_65_clpn161_p
   32 Acetyl-CoA [cytosol] + 32 ATP [cytosol] + 4 Glycerol 3-phosphate [cytosol] + 22 H+ [cytosol] + 2 H2O [cytosol] + 24 NADH [cytosol] + 28 NADPH [cytosol] + 2 Phosphatidylglycerol (dihexadec-9-enoyl, n-C16:1) [periplasm] → 32 ADP [cytosol] + 32 CoA [cytosol] + 24 NAD+ [cytosol] + 28 NADP+ [cytosol] + 2 Phosphatidylglycerol (dihexadec-9-enoyl, n-C16:1) [cytosol] + 30 Phosphate [cytosol] + 2 Diphosphate [cytosol] + cardiolipin (tetrahexadec-9-enoyl, n-C16:1) [periplasm] + Glycerol [periplasm]

121. LMPD_66_clpn161_p
   32 Acetyl-CoA [cytosol] + 32 ATP [cytosol] + 4 Glycerol 3-phosphate [cytosol] + 22 H+ [cytosol] + 2 H2O [cytosol] + 4 NADH [cytosol] + 48 NADPH [cytosol] + 2 Phosphatidylglycerol (dihexadec-9-enoyl, n-C16:1) [periplasm] → 32 ADP [cytosol] + 32 CoA [cytosol] + 4 NAD+ [cytosol] + 48 NADP+ [cytosol] + 2 Phosphatidylglycerol (dihexadec-9-enoyl, n-C16:1) [cytosol] + 30 Phosphate [cytosol] + 2 Diphosphate [cytosol] + cardiolipin (tetrahexadec-9-enoyl, n-C16:1) [periplasm] + Glycerol [periplasm]

122. LMPD_67_clpn161_p
   32 Acetyl-CoA [cytosol] + 32 ATP [cytosol] + 4 Glycerol 3-phosphate [cytosol] + 22 H+ [cytosol] + 2 H2O [cytosol] + 52 NADPH [cytosol] + 2 Phosphatidylglycerol (dihexadec-9-enoyl, n-C16:1) [periplasm] → 32 ADP [cytosol] + 32 CoA [cytosol] + 52 NADP+ [cytosol] + 2 Phosphatidylglycerol (dihexadec-9-enoyl, n-C16:1) [cytosol] + 30 Phosphate [cytosol] + 2 Diphosphate [cytosol] + cardiolipin (tetrahexadec-9-enoyl, n-C16:1) [periplasm] + Glycerol [periplasm]

123. LMPD_68_clpn161_p
   32 Acetyl-CoA [cytosol] + 32 ATP [cytosol] + 4 Glycerol 3-phosphate [cytosol] + 22 H+ [cytosol] + 2 H2O [cytosol] + 8 NADH [cytosol] + 44 NADPH [cytosol] + 2 Phosphatidylglycerol (dihexadec-9-enoyl, n-C16:1) [periplasm] → 32 ADP [cytosol] + 32 CoA [cytosol] + 8 NAD+ [cytosol] + 44 NADP+ [cytosol] + 2 Phosphatidylglycerol (dihexadec-9-enoyl, n-C16:1) [cytosol] + 30 Phosphate [cytosol] + 2 Diphosphate [cytosol] + cardiolipin (tetrahexadec-9-enoyl, n-C16:1) [periplasm] + Glycerol [periplasm]

124. LMPD_69_clpn181_p
   36 Acetyl-CoA [cytosol] + 36 ATP [cytosol] + 4 Glycerol 3-phosphate [cytosol] + 26 H+ [cytosol] + 2 H2O [cytosol] + 12 NADH [cytosol] + 48 NADPH [cytosol] + 2 Phosphatidylglycerol (dioctadec-11-enoyl, n-C18:1) [periplasm] → 36 ADP [cytosol] + 36 CoA [cytosol] + 12 NAD+ [cytosol] + 48 NADP+ [cytosol] + 2 Phosphatidylglycerol (dioctadec-11-enoyl, n-C18:1) [cytosol] + 34 Phosphate [cytosol] + 2 Diphosphate [cytosol] + cardiolipin (tetraoctadec-11-enoyl, n-C18:1) [periplasm] + Glycerol [periplasm]

125. LMPD_70_clpn181_p
   36 Acetyl-CoA [cytosol] + 36 ATP [cytosol] + 4 Glycerol 3-phosphate [cytosol] + 26 H+ [cytosol] + 2 H2O [cytosol] + 16 NADH [cytosol] + 44 NADPH [cytosol] + 2 Phosphatidylglycerol (dioctadec-11-enoyl, n-C18:1) [periplasm] → 36 ADP [cytosol] + 36 CoA [cytosol] + 16 NAD+ [cytosol] + 44 NADP+ [cytosol] + 2 Phosphatidylglycerol (dioctadec-11-enoyl, n-C18:1) [cytosol] + 34 Phosphate [cytosol] + 2 Diphosphate [cytosol] + cardiolipin (tetraoctadec-11-enoyl, n-C18:1) [periplasm] + Glycerol [periplasm]

126. LMPD_71_clpn181_p
   36 Acetyl-CoA [cytosol] + 36 ATP [cytosol] + 4 Glycerol 3-phosphate [cytosol] + 26 H+ [cytosol] + 2 H2O [cytosol] + 20 NADH [cytosol] + 40 NADPH [cytosol] + 2 Phosphatidylglycerol (dioctadec-11-enoyl, n-C18:1) [periplasm] → 36 ADP [cytosol] + 36 CoA [cytosol] + 20 NAD+ [cytosol] + 40 NADP+ [cytosol] + 2 Phosphatidylglycerol (dioctadec-11-enoyl, n-C18:1) [cytosol] + 34 Phosphate [cytosol] + 2 Diphosphate [cytosol] + cardiolipin (tetraoctadec-11-enoyl, n-C18:1) [periplasm] + Glycerol [periplasm]

127. LMPD_72_clpn181_p
   36 Acetyl-CoA [cytosol] + 36 ATP [cytosol] + 4 Glycerol 3-phosphate [cytosol] + 26 H+ [cytosol] + 2 H2O [cytosol] + 24 NADH [cytosol] + 36 NADPH [cytosol] + 2 Phosphatidylglycerol (dioctadec-11-enoyl, n-C18:1) [periplasm] → 36 ADP [cytosol] + 36 CoA [cytosol] + 24 NAD+ [cytosol] + 36 NADP+ [cytosol] + 2 Phosphatidylglycerol (dioctadec-11-enoyl, n-C18:1) [cytosol] + 34 Phosphate [cytosol] + 2 Diphosphate [cytosol] + cardiolipin (tetraoctadec-11-enoyl, n-C18:1) [periplasm] + Glycerol [periplasm]

128. LMPD_73_clpn181_p
   36 Acetyl-CoA [cytosol] + 36 ATP [cytosol] + 4 Glycerol 3-phosphate [cytosol] + 26 H+ [cytosol] + 2 H2O [cytosol] + 28 NADH [cytosol] + 32 NADPH [cytosol] + 2 Phosphatidylglycerol (dioctadec-11-enoyl, n-C18:1) [periplasm] → 36 ADP [cytosol] + 36 CoA [cytosol] + 28 NAD+ [cytosol] + 32 NADP+ [cytosol] + 2 Phosphatidylglycerol (dioctadec-11-enoyl, n-C18:1) [cytosol] + 34 Phosphate [cytosol] + 2 Diphosphate [cytosol] + cardiolipin (tetraoctadec-11-enoyl, n-C18:1) [periplasm] + Glycerol [periplasm]

129. LMPD_74_clpn181_p
   36 Acetyl-CoA [cytosol] + 36 ATP [cytosol] + 4 Glycerol 3-phosphate [cytosol] + 26 H+ [cytosol] + 2 H2O [cytosol] + 4 NADH [cytosol] + 56 NADPH [cytosol] + 2 Phosphatidylglycerol (dioctadec-11-enoyl, n-C18:1) [periplasm] → 36 ADP [cytosol] + 36 CoA [cytosol] + 4 NAD+ [cytosol] + 56 NADP+ [cytosol] + 2 Phosphatidylglycerol (dioctadec-11-enoyl, n-C18:1) [cytosol] + 34 Phosphate [cytosol] + 2 Diphosphate [cytosol] + cardiolipin (tetraoctadec-11-enoyl, n-C18:1) [periplasm] + Glycerol [periplasm]

130. LMPD_75_clpn181_p
   36 Acetyl-CoA [cytosol] + 36 ATP [cytosol] + 4 Glycerol 3-phosphate [cytosol] + 26 H+ [cytosol] + 2 H2O [cytosol] + 60 NADPH [cytosol] + 2 Phosphatidylglycerol (dioctadec-11-enoyl, n-C18:1) [periplasm] → 36 ADP [cytosol] + 36 CoA [cytosol] + 60 NADP+ [cytosol] + 2 Phosphatidylglycerol (dioctadec-11-enoyl, n-C18:1) [cytosol] + 34 Phosphate [cytosol] + 2 Diphosphate [cytosol] + cardiolipin (tetraoctadec-11-enoyl, n-C18:1) [periplasm] + Glycerol [periplasm]

131. LMPD_76_clpn181_p
   36 Acetyl-CoA [cytosol] + 36 ATP [cytosol] + 4 Glycerol 3-phosphate [cytosol] + 26 H+ [cytosol] + 2 H2O [cytosol] + 8 NADH [cytosol] + 52 NADPH [cytosol] + 2 Phosphatidylglycerol (dioctadec-11-enoyl, n-C18:1) [periplasm] → 36 ADP [cytosol] + 36 CoA [cytosol] + 8 NAD+ [cytosol] + 52 NADP+ [cytosol] + 2 Phosphatidylglycerol (dioctadec-11-enoyl, n-C18:1) [cytosol] + 34 Phosphate [cytosol] + 2 Diphosphate [cytosol] + cardiolipin (tetraoctadec-11-enoyl, n-C18:1) [periplasm] + Glycerol [periplasm]

132. LMPD_77_clpn181_p
   36 Acetyl-CoA [cytosol] + 8 ATP [cytosol] + 4 Glycerol 3-phosphate [cytosol] + 54 H+ [cytosol] + 32 NADH [cytosol] + 28 NADPH [cytosol] + 2 Phosphatidylglycerol (dioctadec-11-enoyl, n-C18:1) [periplasm] → 4 ADP [cytosol] + 4 AMP [cytosol] + 36 CoA [cytosol] + 26 H2O [cytosol] + 32 NAD+ [cytosol] + 28 NADP+ [cytosol] + 2 Phosphatidylglycerol (dioctadec-11-enoyl, n-C18:1) [cytosol] + 2 Phosphate [cytosol] + 6 Diphosphate [cytosol] + cardiolipin (tetraoctadec-11-enoyl, n-C18:1) [periplasm] + Glycerol [periplasm]

133. LMPD_78_clpn181_p
   36 Acetyl-CoA [cytosol] + 8 ATP [cytosol] + 4 Glycerol 3-phosphate [cytosol] + 54 H+ [cytosol] + 60 NADH [cytosol] + 2 Phosphatidylglycerol (dioctadec-11-enoyl, n-C18:1) [periplasm] → 4 ADP [cytosol] + 4 AMP [cytosol] + 36 CoA [cytosol] + 26 H2O [cytosol] + 60 NAD+ [cytosol] + 2 Phosphatidylglycerol (dioctadec-11-enoyl, n-C18:1) [cytosol] + 2 Phosphate [cytosol] + 6 Diphosphate [cytosol] + cardiolipin (tetraoctadec-11-enoyl, n-C18:1) [periplasm] + Glycerol [periplasm]

134. LMPD_79_colipa_e
   43 Acetyl-CoA + 62 ATP + 2 D-Fructose 6-phosphate + 5 D-Glucose 1-phosphate + 16 H+ + 16 H2O + 12 NADH + 55 NADPH + 2 Ammonium + 3 Phosphoenolpyruvate + 3 D-Ribulose 5-phosphate + 4 Sedoheptulose 7-phosphate → 2 Acetate + 62 ADP + 43 CoA + core oligosaccharide lipid A + 12 NAD+ + 55 NADP+ + 47 Phosphate + 14 Diphosphate  (cytosol)

135. LMPD_80_colipa_e
   43 Acetyl-CoA + 62 ATP + 2 D-Fructose 6-phosphate + 5 D-Glucose 1-phosphate + 16 H+ + 16 H2O + 13 NADH + 54 NADPH + 2 Ammonium + 3 Phosphoenolpyruvate + 3 D-Ribulose 5-phosphate + 4 Sedoheptulose 7-phosphate → 2 Acetate + 62 ADP + 43 CoA + core oligosaccharide lipid A + 13 NAD+ + 54 NADP+ + 47 Phosphate + 14 Diphosphate  (cytosol)

136. LMPD_81_colipa_e
   43 Acetyl-CoA + 62 ATP + 2 D-Fructose 6-phosphate + 5 D-Glucose 1-phosphate + 16 H+ + 16 H2O + 18 NADH + 49 NADPH + 2 Ammonium + 3 Phosphoenolpyruvate + 3 D-Ribulose 5-phosphate + 4 Sedoheptulose 7-phosphate → 2 Acetate + 62 ADP + 43 CoA + core oligosaccharide lipid A + 18 NAD+ + 49 NADP+ + 47 Phosphate + 14 Diphosphate  (cytosol)

137. LMPD_82_colipa_e
   43 Acetyl-CoA + 62 ATP + 2 D-Fructose 6-phosphate + 5 D-Glucose 1-phosphate + 16 H+ + 16 H2O + 19 NADH + 48 NADPH + 2 Ammonium + 3 Phosphoenolpyruvate + 3 D-Ribulose 5-phosphate + 4 Sedoheptulose 7-phosphate → 2 Acetate + 62 ADP + 43 CoA + core oligosaccharide lipid A + 19 NAD+ + 48 NADP+ + 47 Phosphate + 14 Diphosphate  (cytosol)

138. LMPD_83_colipa_e
   43 Acetyl-CoA + 62 ATP + 2 D-Fructose 6-phosphate + 5 D-Glucose 1-phosphate + 16 H+ + 16 H2O + 24 NADH + 43 NADPH + 2 Ammonium + 3 Phosphoenolpyruvate + 3 D-Ribulose 5-phosphate + 4 Sedoheptulose 7-phosphate → 2 Acetate + 62 ADP + 43 CoA + core oligosaccharide lipid A + 24 NAD+ + 43 NADP+ + 47 Phosphate + 14 Diphosphate  (cytosol)

139. LMPD_84_colipa_e
   43 Acetyl-CoA + 62 ATP + 2 D-Fructose 6-phosphate + 5 D-Glucose 1-phosphate + 16 H+ + 16 H2O + 25 NADH + 42 NADPH + 2 Ammonium + 3 Phosphoenolpyruvate + 3 D-Ribulose 5-phosphate + 4 Sedoheptulose 7-phosphate → 2 Acetate + 62 ADP + 43 CoA + core oligosaccharide lipid A + 25 NAD+ + 42 NADP+ + 47 Phosphate + 14 Diphosphate  (cytosol)

140. LMPD_85_colipa_e
   43 Acetyl-CoA + 62 ATP + 2 D-Fructose 6-phosphate + 5 D-Glucose 1-phosphate + 16 H+ + 16 H2O + 30 NADH + 37 NADPH + 2 Ammonium + 3 Phosphoenolpyruvate + 3 D-Ribulose 5-phosphate + 4 Sedoheptulose 7-phosphate → 2 Acetate + 62 ADP + 43 CoA + core oligosaccharide lipid A + 30 NAD+ + 37 NADP+ + 47 Phosphate + 14 Diphosphate  (cytosol)

141. LMPD_86_colipa_e
   43 Acetyl-CoA + 62 ATP + 2 D-Fructose 6-phosphate + 5 D-Glucose 1-phosphate + 16 H+ + 16 H2O + 31 NADH + 36 NADPH + 2 Ammonium + 3 Phosphoenolpyruvate + 3 D-Ribulose 5-phosphate + 4 Sedoheptulose 7-phosphate → 2 Acetate + 62 ADP + 43 CoA + core oligosaccharide lipid A + 31 NAD+ + 36 NADP+ + 47 Phosphate + 14 Diphosphate  (cytosol)

142. LMPD_87_colipa_e
   43 Acetyl-CoA + 62 ATP + 2 D-Fructose 6-phosphate + 5 D-Glucose 1-phosphate + 16 H+ + 16 H2O + 6 NADH + 61 NADPH + 2 Ammonium + 3 Phosphoenolpyruvate + 3 D-Ribulose 5-phosphate + 4 Sedoheptulose 7-phosphate → 2 Acetate + 62 ADP + 43 CoA + core oligosaccharide lipid A + 6 NAD+ + 61 NADP+ + 47 Phosphate + 14 Diphosphate  (cytosol)

143. LMPD_88_colipa_e
   43 Acetyl-CoA + 62 ATP + 2 D-Fructose 6-phosphate + 5 D-Glucose 1-phosphate + 16 H+ + 16 H2O + 67 NADPH + 2 Ammonium + 3 Phosphoenolpyruvate + 3 D-Ribulose 5-phosphate + 4 Sedoheptulose 7-phosphate → 2 Acetate + 62 ADP + 43 CoA + core oligosaccharide lipid A + 67 NADP+ + 47 Phosphate + 14 Diphosphate  (cytosol)

144. LMPD_89_colipa_e
   43 Acetyl-CoA + 62 ATP + 2 D-Fructose 6-phosphate + 5 D-Glucose 1-phosphate + 16 H+ + 16 H2O + 7 NADH + 60 NADPH + 2 Ammonium + 3 Phosphoenolpyruvate + 3 D-Ribulose 5-phosphate + 4 Sedoheptulose 7-phosphate → 2 Acetate + 62 ADP + 43 CoA + core oligosaccharide lipid A + 7 NAD+ + 60 NADP+ + 47 Phosphate + 14 Diphosphate  (cytosol)

145. LMPD_90_colipa_e
   43 Acetyl-CoA + 62 ATP + 2 D-Fructose 6-phosphate + 5 D-Glucose 1-phosphate + 16 H+ + 16 H2O + NADH + 66 NADPH + 2 Ammonium + 3 Phosphoenolpyruvate + 3 D-Ribulose 5-phosphate + 4 Sedoheptulose 7-phosphate → 2 Acetate + 62 ADP + 43 CoA + core oligosaccharide lipid A + NAD+ + 66 NADP+ + 47 Phosphate + 14 Diphosphate  (cytosol)

146. LMPD_91_ctp_c
   L-Aspartate + 6 ATP + 2 Ammonium + Orotate + alpha-D-Ribose 5-phosphate → 5 ADP + AMP + CTP + (S)-Dihydroorotate + 4 H+ + 3 Phosphate + Diphosphate  (cytosol)

147. LMPD_92_cys-L_c
   3-Phospho-D-glycerate + Acetyl-CoA + 2 ATP + L-Glutamate + NAD+ + 3 NADPH + Sulfate + Reduced thioredoxin → Acetate + 2-Oxoglutarate + 2 AMP + CoA + L-Cysteine + NADH + 3 NADP+ + 3 Phosphate + Diphosphate + Oxidized thioredoxin  (cytosol)

148. LMPD_93_cys-L_c
   3-Phospho-D-glycerate + Acetyl-CoA + 3 ATP + L-Glutamate + NAD+ + 3 NADPH + Sulfate + Reduced thioredoxin → Acetate + 2 ADP + 2-Oxoglutarate + AMP + CoA + L-Cysteine + NADH + 3 NADP+ + 3 Phosphate + Diphosphate + Oxidized thioredoxin  (cytosol)

149. LMPD_94_datp_c
   2 3-Phospho-D-glycerate + 2 L-Aspartate + 10 ATP + CO2 + 2 Flavodoxin reduced + 2 L-Glutamate + 3 H2O + 2 NAD+ + 2 NADP+ + 2 Ammonium + alpha-D-Ribose 5-phosphate → 8 ADP + 2 2-Oxoglutarate + 2 AMP + dATP + 2 flavodoxin semi oxidized + 2 Fumarate + Glycine + 18 H+ + 2 NADH + 2 NADPH + 10 Phosphate + Diphosphate  (cytosol)